De Novo Triacylglycerol Biosynthesis TG(18:3(6Z,9Z,12Z)/20:4(5Z,8Z,11Z,14Z)/22:5(7Z,10Z,13Z,16Z,19Z)) (SMP0075751, PW076767)

Organism: Bos taurus
Category: Metabolic

Description:
A triglyceride (TG, triacylglycerol, TAG, or triacylglyceride) is an ester derived from glycerol and three fatty acids. Triglycerides are the main constituents of body fat in humans and other animals, as well as vegetable fat. They are also present in the blood to enable the bidirectional transference of adipose fat and blood glucose from the liver, and are a major component of human skin oils (Wikipedia). De novo biosynthesis of triglycerides is also known as the phosphatidic acid pathway, and it is mainly associated with the liver and adipose tissue. All membrane-localized enzymes are coloured dark green in the image. First, dihydroxyacetone phosphate (or glycerone phosphate) from glycolysis is used by the cytosolic enzyme glycerol-3-phosphate dehydrogenase [NAD(+)] to synthesize sn-glycerol 3-phosphate. Second, the mitochondrial outer membrane enzyme glycerol-3-phosphate acyltransferase esterifies an acyl-group to the sn-1 position of sn-glycerol 3-phosphate to form 1-acyl-sn-glycerol 3-phosphate (lysophosphatidic acid or LPA). The next three steps are localized to the endoplasmic reticulum membrane. The enzyme 1-acyl-sn-glycerol-3-phosphate acyltransferase converts LPA into phosphatidic acid (1,2-diacyl-sn-glycerol 3-phosphate) by esterifying an acyl-group to the sn-2 position of the glycerol backbone. Next, magnesium-dependent phosphatidate phosphatase catalyzes the conversion of phosphatidic acid into diacylglycerol. Last, the enzyme diacylglycerol O-acyltransferase synthesizes triacylglycerol from diacylglycerol and a fatty acyl-CoA.

Reactions:
1. NADH + Dihydroxyacetone phosphate + Hydrogen Ion => NAD + Glycerol 3-phosphate; catalysed by Glycerol-3-phosphate dehydrogenase [NAD(+)], cytoplasmic (GPD1)
2. gamma-Linolenoyl-CoA + Glycerol 3-phosphate => Coenzyme A + LPA(18:3(6Z,9Z,12Z)/0:0); catalysed by Dihydroxyacetone phosphate acyltransferase (GNPAT)
3. Transport: LPA(18:3(6Z,9Z,12Z)/0:0) [Mitochondrial Outer Membrane] => LPA(18:3(6Z,9Z,12Z)/0:0) [Endoplasmic Reticulum Membrane]
4. Arachidonyl-CoA + LPA(18:3(6Z,9Z,12Z)/0:0) => Coenzyme A + PA(18:3(6Z,9Z,12Z)/20:4(5Z,8Z,11Z,14Z)); catalysed by 1-acyl-sn-glycerol-3-phosphate acyltransferase alpha (AGPAT1)
5. Water + PA(18:3(6Z,9Z,12Z)/20:4(5Z,8Z,11Z,14Z)) => DG(18:3(6Z,9Z,12Z)/20:4(5Z,8Z,11Z,14Z)/0:0) + Phosphate; catalysed by Lipin 1 (LPIN1)
6. Clupanodonoyl-CoA + DG(18:3(6Z,9Z,12Z)/20:4(5Z,8Z,11Z,14Z)/0:0) => Coenzyme A + TG(18:3(6Z,9Z,12Z)/20:4(5Z,8Z,11Z,14Z)/22:5(7Z,10Z,13Z,16Z,19Z)); catalysed by Diacylglycerol O-acyltransferase 1 (DGAT1)

Linked pathways:
Glycolysis via Dihydroxyacetone phosphate

Proteins:
Glycerol-3-phosphate dehydrogenase [NAD(+)], cytoplasmic (GPD1, Q5EA88); Dihydroxyacetone phosphate acyltransferase (GNPAT, A4IF87); Lipin 1 (LPIN1, E1BPE8); Diacylglycerol O-acyltransferase 1 (DGAT1, Q8MK44); 1-acyl-sn-glycerol-3-phosphate acyltransferase alpha (AGPAT1, Q95JH2)

Metabolites:
Arachidonyl-CoA; Clupanodonoyl-CoA; Coenzyme A; DG(18:3(6Z,9Z,12Z)/20:4(5Z,8Z,11Z,14Z)/0:0); Dihydroxyacetone phosphate; Glycerol 3-phosphate; Hydrogen Ion; LPA(18:3(6Z,9Z,12Z)/0:0); NAD; NADH; PA(18:3(6Z,9Z,12Z)/20:4(5Z,8Z,11Z,14Z)); Phosphate; TG(18:3(6Z,9Z,12Z)/20:4(5Z,8Z,11Z,14Z)/22:5(7Z,10Z,13Z,16Z,19Z)); Water; gamma-Linolenoyl-CoA